R_gnavus (DriesClose/Validation-PaRMMoSaHN): superoxide radicals degradation
Organism: an organism or community that the file does not name
3 reactions and 2 genes.

reaction | equation | compartment | EC | gene rule | PMID
hydrogen-peroxide:hydrogen-peroxide oxidoreductase | 2 H2O2 -> 2 H2O + O2 | cytosol | 1.11.1.6, 1.11.1.21 | BPNJPA_04555 or BPNJPA_04560 | -
methanol:hydrogen-peroxide oxidoreductase | H2O2 + Methanol -> 2 H2O + Formaldehyde | cytosol | 1.11.1.6, 1.11.1.21 | BPNJPA_04555 or BPNJPA_04560 | -
Hydorogen-peroxide:hydrogen-peroxide oxidoreductase | 4 O2 + 2 3-Hydroxyanthranilate -> 2 H+ + 2 H2O2 + 2 O2- + Cinnavalininate | cytosol | 1.11.1.6, 1.11.1.21 | BPNJPA_04555 or BPNJPA_04560 | -